Transport in Peptoniphilus coxii DNF00729
Subsystem of EMBL GEMs Peptoniphilus coxii DNF00729, a genome-scale metabolic model of Peptoniphilus coxii DNF00729. It holds 45 reactions and 43 genes.
The model file names no subsystems; reactions are grouped by the subsystem or pathway that their identifiers have in BiGG, VMH, KEGG or MetaCyc, so a group may be only a fragment of its pathway.

1. 3  AMP transport inout via proton symport (3AMPt6)
   3'-AMP [extracellular space] + H+ [extracellular space] <=> H+ [cytosol] + 3'-AMP [cytosol]

2. 3  CMP transport in via proton symport (3CMPt6)
   3'-cmp [extracellular space] + H+ [extracellular space] <=> H+ [cytosol] + 3'-cmp [cytosol]

3. Guanosine 3  phsophate transport inout via proton symport (3GMPt6)
   3'-GMP [extracellular space] + H+ [extracellular space] <=> H+ [cytosol] + 3'-GMP [cytosol]

4. 3  UMP transport in via proton symport (3UMPt6)
   3'-UMP [extracellular space] + H+ [extracellular space] <=> H+ [cytosol] + 3'-UMP [cytosol]

5. Beta Alanine transport in via proton symport (BALAt2r)
   Beta-Alanine [extracellular space] + H+ [extracellular space] => Beta-Alanine [cytosol] + H+ [cytosol]

6. Butanesulfonate transport via ABC system (BUTSabc)
   ATP [cytosol] + H2O [cytosol] + Butanesulfonate [extracellular space] => ADP [cytosol] + H+ [cytosol] + Phosphate [cytosol] + Butanesulfonate [cytosol]

7. Calcium efflux  via ABC system (CA2abc1), EC 3.6.3, 3.6.3.8
   ATP [cytosol] + Calcium [cytosol] + H2O [cytosol] => ADP [cytosol] + H+ [cytosol] + Phosphate [cytosol] + Calcium [extracellular space]
   Genes: WP_068368805.1

8. Cadmium transport out via ABC system (CD2abc1), EC 3.6.3.46
   ATP [cytosol] + Cadmium [cytosol] + H2O [cytosol] => ADP [cytosol] + H+ [cytosol] + Phosphate [cytosol] + Cadmium [extracellular space]
   Genes: WP_068367501.1 or WP_068368693.1

9. Cobalt transport via ABC system (COabc)
   ATP [cytosol] + H2O [cytosol] + Co2+ [extracellular space] => ADP [cytosol] + Co2+ [cytosol] + H+ [cytosol] + Phosphate [cytosol]
   Genes: WP_068366213.1 and WP_068366217.1 and WP_068366220.1

10. COAt
   CoA [extracellular space] <=> CoA [cytosol]

11. Copper export via ATPase (Cut1), EC 3.6.3.4
   ATP [cytosol] + Cu2+ [cytosol] + H2O [cytosol] => ADP [cytosol] + H+ [cytosol] + Phosphate [cytosol] + Cu2+ [extracellular space]
   Genes: WP_068367474.1

12. D-alanine transport via proton symport (DALAt2r)
   D-Alanine [extracellular space] + H+ [extracellular space] <=> D-Alanine [cytosol] + H+ [cytosol]
   Genes: WP_068366178.1 or WP_068366403.1

13. Dodecanoate transport via proton symport (DDCAt2pp)
   Dodecanoate (n-C12:0) [periplasm] + H+ [periplasm] => Dodecanoate (n-C12:0) [cytosol] + H+ [cytosol]

14. D-serine transport via proton symport (DSERt2)
   H+ [extracellular space] + D-Serine [extracellular space] <=> H+ [cytosol] + D-Serine [cytosol]
   Genes: WP_068366178.1

15. Iron (II) transport via ABC system (FE2abc)
   ATP [cytosol] + H2O [cytosol] + Fe2+ [extracellular space] => ADP [cytosol] + Fe2+ [cytosol] + H+ [cytosol] + Phosphate [cytosol]
   Genes: WP_068369041.1 or WP_068369587.1 or (WP_068368818.1 and WP_068368822.1)

16. Folate transport via proton simport (FOLt)
   H+ [extracellular space] + Folate [extracellular space] <=> H+ [cytosol] + Folate [cytosol]

17. D-fructose transport via PEP:Pyr PTS (FRUpts)
   Phosphoenolpyruvate [cytosol] + D-Fructose [extracellular space] => D-Fructose 1-phosphate [cytosol] + Pyruvate [cytosol]

18. Fumarate reversible transport via symport (FUMt2r)
   Fumarate [extracellular space] + H+ [extracellular space] <=> Fumarate [cytosol] + H+ [cytosol]

19. Galactitol transport via PEP:Pyr PTS (GALTpts)
   Phosphoenolpyruvate [cytosol] + Galactitol [extracellular space] => Galactitol 1-phosphate [cytosol] + Pyruvate [cytosol]

20. L-glutamine transport via ABC system (GLNabc), EC 3.6.3.21
   ATP [cytosol] + H2O [cytosol] + L-Glutamine [extracellular space] => ADP [cytosol] + L-Glutamine [cytosol] + H+ [cytosol] + Phosphate [cytosol]
   Genes: WP_068366853.1 and WP_068366855.1 and WP_068366857.1 and WP_068366888.1

21. L-glutamate transport via ABC system (GLUabc), EC 3.6.3.21
   ATP [cytosol] + H2O [cytosol] + L-Glutamate [extracellular space] => ADP [cytosol] + L-Glutamate [cytosol] + H+ [cytosol] + Phosphate [cytosol]
   Genes: WP_068368501.1 and WP_068368503.1

22. Hexadecanoate transport via proton symport (HDCAt2pp)
   H+ [periplasm] + Hexadecanoate (n-C16:0) [periplasm] => H+ [cytosol] + Hexadecanoate (n-C16:0) [cytosol]
   Genes: WP_068366990.1

23. L histidine reversible transport via proton symport (HISt2r)
   H+ [extracellular space] + L-Histidine [extracellular space] <=> H+ [cytosol] + L-Histidine [cytosol]

24. L isoleucine reversible transport via proton symport (ILEt2r)
   H+ [extracellular space] + L-Isoleucine [extracellular space] <=> H+ [cytosol] + L-Isoleucine [cytosol]
   Genes: WP_068366466.1 or WP_083508460.1 or WP_083508480.1 or (WP_068367636.1 and WP_068367637.1)

25. L leucine reversible transport via proton symport (LEUt2r)
   H+ [extracellular space] + L-Leucine [extracellular space] <=> H+ [cytosol] + L-Leucine [cytosol]
   Genes: WP_068366466.1 or WP_083508460.1 or WP_083508480.1 or (WP_068367636.1 and WP_068367637.1)

26. Malate HNa lactate antiporter (MALt10)
   L-Lactate [cytosol] + Sodium [cytosol] + 2 H+ [extracellular space] + L-Malate [extracellular space] => 2 H+ [cytosol] + L-Malate [cytosol] + L-Lactate [extracellular space] + Sodium [extracellular space]
   Genes: WP_068366595.1

27. L-methionine transport via ABC system (METabc)
   ATP [cytosol] + H2O [cytosol] + L-Methionine [extracellular space] => ADP [cytosol] + H+ [cytosol] + L-Methionine [cytosol] + Phosphate [cytosol]
   Genes: WP_068366324.1 and WP_068366327.1 and WP_068366330.1

28. Magnesium transport via ABC system (MG2abc), EC 3.6.3.2
   ATP [cytosol] + H2O [cytosol] + Magnesium [extracellular space] => ADP [cytosol] + H+ [cytosol] + Magnesium [cytosol] + Phosphate [cytosol]
   Genes: WP_068365975.1 or WP_068366764.1

29. Magnesium transport in/out via permease (no H+) (MGt5)
   Magnesium [extracellular space] => Magnesium [cytosol]
   Genes: WP_068367889.1

30. Nitrite transport in via proton symport, reversible (NO2t2r)
   H+ [extracellular space] + Nitrite [extracellular space] <=> H+ [cytosol] + Nitrite [cytosol]
   Genes: WP_068367565.1

31. Nitrate transport in via proton symport (NO3t2)
   H+ [extracellular space] + Nitrate [extracellular space] => H+ [cytosol] + Nitrate [cytosol]

32. Octadecanoate transport via proton symport (OCDCAt2pp)
   H+ [periplasm] + Octadecanoate (n-C18:0) [periplasm] => H+ [cytosol] + Octadecanoate (n-C18:0) [cytosol]

33. Octadecenoate transport via proton symport (OCDCEAt2pp)
   H+ [periplasm] + Octadecenoate (n-C18:1) [periplasm] => H+ [cytosol] + Octadecenoate (n-C18:1) [cytosol]

34. Pdima translocase (PDIMAT)
   Phthiocerol dimycocerosate A (Mtb) [cytosol] => Phthiocerol dimycocerosate A (Mtb) [extracellular space]

35. Phosphate transport via ABC system (PIabc), EC 3.6.3.27
   ATP [cytosol] + H2O [cytosol] + Phosphate [extracellular space] => ADP [cytosol] + H+ [cytosol] + 2 Phosphate [cytosol]
   Genes: WP_068369732.1

36. Phosphate transport in/out via three Na+ symporter (PIt7)
   3 Sodium [extracellular space] + Phosphate [extracellular space] => 3 Sodium [cytosol] + Phosphate [cytosol]
   Genes: WP_068366401.1

37. Riboflavin transport in via proton symport (RIBFLVt2)
   H+ [extracellular space] + Riboflavin [extracellular space] => H+ [cytosol] + Riboflavin [cytosol]
   Genes: WP_068367626.1

38. Ferredoxin:NAD oxidoreductase ( 2 protons traslocation) (RNF)
   3 H+ [cytosol] + NAD+ [cytosol] + Ferredoxin (reduced form 4:2) [cytosol] => NADH [cytosol] + 2 H+ [extracellular space] + Ferredoxin (oxidized form 4:2) [cytosol]
   Genes: WP_068369837.1 and WP_068369840.1 and WP_068369844.1 and WP_068369847.1 and WP_068369850.1 and WP_068369854.1

39. SKMt2
   H+ [extracellular space] + Shikimate [extracellular space] <=> H+ [cytosol] + Shikimate [cytosol]

40. Sulfate transport in via proton symport (SO4t2)
   H+ [extracellular space] + Sulfate [extracellular space] => H+ [cytosol] + Sulfate [cytosol]

41. Sulfur diffusion (St)
   Sulfur [extracellular space] <=> Sulfur [cytosol]
   Genes: none (spontaneous)

42. L tryptophan reversible transport via proton symport (TRPt2r)
   H+ [extracellular space] + L-Tryptophan [extracellular space] <=> H+ [cytosol] + L-Tryptophan [cytosol]
   Genes: WP_068366222.1

43. Tetradecanoate transport via proton symport (TTDCAt2pp)
   H+ [periplasm] + Tetradecanoate (n-C14:0) [periplasm] => H+ [cytosol] + Tetradecanoate (n-C14:0) [cytosol]

44. L tyrosine reversible transport via proton symport (TYRt2r)
   H+ [extracellular space] + L-Tyrosine [extracellular space] <=> H+ [cytosol] + L-Tyrosine [cytosol]

45. L valine reversible transport via proton symport (VALt2r)
   H+ [extracellular space] + L-Valine [extracellular space] <=> H+ [cytosol] + L-Valine [cytosol]
   Genes: WP_068366466.1 or WP_083508460.1 or WP_083508480.1 or (WP_068367636.1 and WP_068367637.1)